1628085.168 (emmamglass/ProbioticsAndWomensHealth): Carbon fixation in photosynthetic organisms
Organism: Agathobaculum butyriciproducens
3 reactions and 4 genes.
The model file names no subsystems; reactions are grouped by the subsystem or pathway that their identifiers have in BiGG, VMH, KEGG or MetaCyc, so a group may be only a fragment of its pathway.
Gene identifiers with a prefix, such as obj:EIO64_02855, appear to be sequence matches in KEGG and can belong to other species.

reaction | equation | compartment | EC | gene rule | PMID
rxn31366_c: Transketolase, Putative | D-fructose-6-phosphate + Glyceraldehyde3-phosphate <=> D-Xylulose5-phosphate + D-Erythrose4-phosphate | cytosol | 2.2.1.1 | obj:EIO64_02855 or obj:EIO64_02850 | -
rxn31868_c: Sedoheptulose 1,7-Bisphosphate D-Glyceraldehyde-3-Phosphate-Lyase | D-Erythrose4-phosphate + Glycerone-phosphate <=> Sedoheptulose 1,7-bisphosphate | cytosol | 4.1.2.-, 4.1.2.13 | fpla:A4U99_09310 | -
rxn15272_c: ATP:sedoheptulose 7-phosphate | beta-D-Sedoheptulose + ATP <=> ADP + H+ + Sedoheptulose7-phosphate | cytosol | 2.7.1.14 | pri:PRIO_3419 | -